MetaCyc:TCA cycle variation V (plant) in an organism or community that the file does not name
Subsystem of Model Exported from COBRA Toolbox (emilpaulitz/PCM), a genome-scale metabolic model of an organism or community that the file does not name. It holds 9 reactions and 2 genes.

reaction | equation | compartment | EC | gene rule | PMID
R08549: 2-oxoglutarate:NAD+ 2-oxidoreductase (CoA-succinylating); | alpha-Ketoglutarate, 2-Oxoglutarate + CoA + NAD+ + 0.447296 prot_standard → NADH + Succinyl-CoA + CO2, carbon dioxide | chloroplast | 1.2.1.105 | - | -
R00214: (S)-malate:NAD+ oxidoreductase (decarboxylating) | Malate + NAD+ + 0.447296 prot_standard → NADH + Pyruvate + CO2, carbon dioxide | chloroplast | 1.1.1.38, 1.1.1.39 | - | -
R00342: (S)-malate:NAD+ oxidoreductase | Malate + NAD+ + 0.0020638 prot_G00930 → NADH + Oxaloacetate + H+, proton | chloroplast | 1.1.1.37 | ATws_4_3G42980 | -
R00342_REV: (S)-malate:NAD+ oxidoreductase (reversible) | NADH + Oxaloacetate + H+, proton + 0.00214358 prot_G00930 → Malate + NAD+ | chloroplast | 1.1.1.37 | ATws_4_3G42980 | -
R01082: (S)-malate hydro-lyase (fumarate-forming) | Malate + 0.447296 prot_standard → H2O, water + Fumarate | chloroplast | 4.2.1.2 | - | -
R00351: acetyl-CoA:oxaloacetate C-acetyltransferase (thioester-hydrolysing) | H2O, water + [FA0705] CoA 2:0 [Acetyl coenzyme A] + Oxaloacetate + 0.447296 prot_standard → H+, proton + Citrate + CoA | chloroplast | 2.3.3.1, 2.3.3.3, 2.3.3.5, 2.3.3.16 | - | -
R01325: citrate hydro-lyase (cis-aconitate-forming) | Citrate + 4.73108 prot_G00499 → H2O, water + cis-Aconitate | chloroplast | 4.2.1.3 | ATws_4_2G13810 | -
R01082_REV: (S)-malate hydro-lyase (fumarate-forming) (reversible) | H2O, water + Fumarate + 0.447296 prot_standard → Malate | chloroplast | 4.2.1.2 | - | -
R01325_REV: citrate hydro-lyase (cis-aconitate-forming) (reversible) | H2O, water + cis-Aconitate + 4.82206 prot_G00499 → Citrate | chloroplast | 4.2.1.3 | ATws_4_2G13810 | -